One subsystem of 1777880.0 (lanl/friendlyNets), a genome-scale metabolic model of Streptococcus sp. DD12: 5 reactions and 1 gene.
The model file names no subsystems; reactions are grouped by the subsystem or pathway that their identifiers have in BiGG, VMH, KEGG or MetaCyc, so a group may be only a fragment of its pathway.

1. Biotin:CoA ligase (AMP-forming), EC 6.2.1.11, 6.3.4.10, 6.3.4.11
   BIOT + ATP -> PPi + Biotinyl-5-AMP  (cytosol)
   Genes: WP_066915512.1

2. Biotinyl-5'-AMP:apo-[carboxylase] ligase (AMP-forming), EC 6.3.4.10, 6.3.4.11, 6.3.4.15
   Biotinyl-5-AMP + Apo-[carboxylase] <-> AMP + H+ + Holo-[carboxylase]  (cytosol)
   Genes: WP_066915512.1

3. pimelyl-[acyl-carrier protein] methyl ester hydrolase, EC 3.1.1.85
   O-[S-(6-methoxycarbonylhexanoyl)pantetheine-4'-phosphoryl]-L-serine(1-) residue + H2O -> Methanol + 7-Hydroxy-7-oxoheptanoyl-[acyl-carrier protein]  (cytosol)

4. RXN-11484, EC 2.3.1.47
   L-Alanine + H+ + 7-Hydroxy-7-oxoheptanoyl-[acyl-carrier protein] -> CO2 + 8-Amino-7-oxononanoate + ACP  (cytosol)

5. S-Adenosyl-L-methionine:8-amino-7-oxononanoate aminotransferase, EC 2.6.1.62
   8-Amino-7-oxononanoate + S-Adenosyl-L-methionine -> 7-8-Diaminononanoate + S-Adenosyl-4-methylthio-2-oxobutanoate  (cytosol)

Subsystem: Biotin metabolism